One subsystem of bin13.mdl (vicru93/Community-scale-metabolic-modelling-in-AD), a genome-scale metabolic model of an organism or community that the file does not name: 16 reactions and 22 genes.
The model file names no subsystems; reactions are grouped by the subsystem or pathway that their identifiers have in BiGG, VMH, KEGG or MetaCyc, so a group may be only a fragment of its pathway.

1. ATP phosphohydrolase (glycerol-3-phosphate-importing), EC 3.6.3.20
   H2O [cytosol] + ATP [cytosol] + Glycerol-3-phosphate [extracellular space] => ADP [cytosol] + Phosphate [cytosol] + H+ [cytosol] + Glycerol-3-phosphate [cytosol]
   Genes: bin13_SPAdes_re-assembly_contigs.fa_assembly.RAST.CDS.365 and bin13_SPAdes_re-assembly_contigs.fa_assembly.RAST.CDS.362_mRNA and bin13_SPAdes_re-assembly_contigs.fa_assembly.RAST.CDS.362
   MetaNetX MNXR100320

2. oligopeptide-transporting ATPase, EC 3.6.3.23
   H2O [cytosol] + ATP [cytosol] + Cys-Gly [extracellular space] => ADP [cytosol] + Phosphate [cytosol] + H+ [cytosol] + Cys-Gly [cytosol]
   Genes: bin13_SPAdes_re-assembly_contigs.fa_assembly.RAST.CDS.1376 and bin13_SPAdes_re-assembly_contigs.fa_assembly.RAST.CDS.1378_mRNA and bin13_SPAdes_re-assembly_contigs.fa_assembly.RAST.CDS.1981 and bin13_SPAdes_re-assembly_contigs.fa_assembly.RAST.CDS.1492 and bin13_SPAdes_re-assembly_contigs.fa_assembly.RAST.CDS.1492_mRNA and bin13_SPAdes_re-assembly_contigs.fa_assembly.RAST.CDS.1981_mRNA and bin13_SPAdes_re-assembly_contigs.fa_assembly.RAST.CDS.1979 and bin13_SPAdes_re-assembly_contigs.fa_assembly.RAST.CDS.1376_mRNA and bin13_SPAdes_re-assembly_contigs.fa_assembly.RAST.CDS.1979_mRNA and bin13_SPAdes_re-assembly_contigs.fa_assembly.RAST.CDS.1378
   MetaNetX MNXR96656

3. sucrose transport via PEP:Pyr PTS
   Phosphoenolpyruvate [cytosol] + Sucrose [extracellular space] <=> Pyruvate [cytosol] + 6-Phosphosucrose [cytosol]
   Genes: bin13_SPAdes_re-assembly_contigs.fa_assembly.RAST.CDS.616 and bin13_SPAdes_re-assembly_contigs.fa_assembly.RAST.CDS.616_mRNA
   MetaNetX MNXR104643

4. N-Acetyl-D-glucosamine transport via PEP:Pyr PTS
   Phosphoenolpyruvate [cytosol] + N-Acetyl-D-glucosamine [extracellular space] <=> Pyruvate [cytosol] + N-Acetyl-D-glucosamine 6-phosphate [cytosol]
   Genes: bin13_SPAdes_re-assembly_contigs.fa_assembly.RAST.CDS.616 and bin13_SPAdes_re-assembly_contigs.fa_assembly.RAST.CDS.616_mRNA
   MetaNetX MNXR95253

5. arbutin transport via PEP:Pyr PTS
   Phosphoenolpyruvate [cytosol] + Ursin [extracellular space] <=> Pyruvate [cytosol] + Arbutin-6P [cytosol]
   Genes: bin13_SPAdes_re-assembly_contigs.fa_assembly.RAST.CDS.616 and bin13_SPAdes_re-assembly_contigs.fa_assembly.RAST.CDS.616_mRNA
   MetaNetX MNXR95932

6. trehalose transport via PEP:Pyr PTS
   Phosphoenolpyruvate [cytosol] + TRHL [extracellular space] <=> Pyruvate [cytosol] + Trehalose 6-phosphate [cytosol]
   Genes: bin13_SPAdes_re-assembly_contigs.fa_assembly.RAST.CDS.616 and bin13_SPAdes_re-assembly_contigs.fa_assembly.RAST.CDS.616_mRNA
   MetaNetX MNXR104931

7. ethanesulfonate transport via ABC system
   H2O [cytosol] + ATP [cytosol] + ethanesulfonate [extracellular space] => ADP [cytosol] + Phosphate [cytosol] + H+ [cytosol] + ethanesulfonate [cytosol]
   Genes: bin13_SPAdes_re-assembly_contigs.fa_assembly.RAST.CDS.1487
   MetaNetX MNXR97977

8. ATP phosphohydrolase (taurine-importing), EC 3.6.3.36
   H2O [cytosol] + ATP [cytosol] + Taurine [extracellular space] => ADP [cytosol] + Phosphate [cytosol] + H+ [cytosol] + Taurine [cytosol]
   Genes: bin13_SPAdes_re-assembly_contigs.fa_assembly.RAST.CDS.1487

9. Isethionate transport via ABC system
   H2O [cytosol] + ATP [cytosol] + Isethionate [extracellular space] => ADP [cytosol] + Phosphate [cytosol] + H+ [cytosol] + Isethionate [cytosol]
   Genes: bin13_SPAdes_re-assembly_contigs.fa_assembly.RAST.CDS.1487
   MetaNetX MNXR100880

10. butanesulfonate transport via ABC system
   H2O [cytosol] + ATP [cytosol] + butanesulfonate [extracellular space] => ADP [cytosol] + Phosphate [cytosol] + H+ [cytosol] + butanesulfonate [cytosol]
   Genes: bin13_SPAdes_re-assembly_contigs.fa_assembly.RAST.CDS.1487
   MetaNetX MNXR96350

11. sulfoacetate transport via ABC system
   H2O [cytosol] + ATP [cytosol] + Sulfoacetate [extracellular space] => ADP [cytosol] + Phosphate [cytosol] + H+ [cytosol] + Sulfoacetate [cytosol]
   Genes: bin13_SPAdes_re-assembly_contigs.fa_assembly.RAST.CDS.1487
   MetaNetX MNXR104645

12. methanesulfonate transport via ABC system
   H2O [cytosol] + ATP [cytosol] + methanesulfonate [extracellular space] => ADP [cytosol] + Phosphate [cytosol] + H+ [cytosol] + methanesulfonate [cytosol]
   Genes: bin13_SPAdes_re-assembly_contigs.fa_assembly.RAST.CDS.1487
   MetaNetX MNXR101741

13. Uracil permease, EC 2.A.40.-.-
   H+ [extracellular space] + Uracil [extracellular space] <=> H+ [cytosol] + Uracil [cytosol]
   Genes: bin13_SPAdes_re-assembly_contigs.fa_assembly.RAST.CDS.679 and bin13_SPAdes_re-assembly_contigs.fa_assembly.RAST.CDS.679_mRNA
   MetaNetX MNXR105148

14. Adenosylcobalamin transport via ABC system (periplasm), EC 3.6.3.33
   H2O [cytosol] + ATP [cytosol] + Calomide [extracellular space] => ADP [cytosol] + Phosphate [cytosol] + H+ [cytosol] + Calomide [cytosol]
   Genes: bin13_SPAdes_re-assembly_contigs.fa_assembly.RAST.CDS.446 and bin13_SPAdes_re-assembly_contigs.fa_assembly.RAST.CDS.450 and bin13_SPAdes_re-assembly_contigs.fa_assembly.RAST.CDS.445 and bin13_SPAdes_re-assembly_contigs.fa_assembly.RAST.CDS.445_mRNA
   MetaNetX MNXR138018

15. formate transport in via proton symport
   Formate [extracellular space] + H+ [extracellular space] <=> Formate [cytosol] + H+ [cytosol]
   MetaNetX MNXR99621

16. hydrogen transport via diffusion (extracellular to periplasm)
   H2 [cytosol] <=> H2 [extracellular space]
   MetaNetX MNXR100495

Genes: bin13_SPAdes_re-assembly_contigs.fa_assembly.RAST.CDS.365, bin13_SPAdes_re-assembly_contigs.fa_assembly.RAST.CDS.362_mRNA, bin13_SPAdes_re-assembly_contigs.fa_assembly.RAST.CDS.362, bin13_SPAdes_re-assembly_contigs.fa_assembly.RAST.CDS.1376, bin13_SPAdes_re-assembly_contigs.fa_assembly.RAST.CDS.1378_mRNA, bin13_SPAdes_re-assembly_contigs.fa_assembly.RAST.CDS.1981, bin13_SPAdes_re-assembly_contigs.fa_assembly.RAST.CDS.1492, bin13_SPAdes_re-assembly_contigs.fa_assembly.RAST.CDS.1492_mRNA, bin13_SPAdes_re-assembly_contigs.fa_assembly.RAST.CDS.1981_mRNA, bin13_SPAdes_re-assembly_contigs.fa_assembly.RAST.CDS.1979, bin13_SPAdes_re-assembly_contigs.fa_assembly.RAST.CDS.1376_mRNA, bin13_SPAdes_re-assembly_contigs.fa_assembly.RAST.CDS.1979_mRNA, bin13_SPAdes_re-assembly_contigs.fa_assembly.RAST.CDS.1378, bin13_SPAdes_re-assembly_contigs.fa_assembly.RAST.CDS.616, bin13_SPAdes_re-assembly_contigs.fa_assembly.RAST.CDS.616_mRNA, bin13_SPAdes_re-assembly_contigs.fa_assembly.RAST.CDS.1487, bin13_SPAdes_re-assembly_contigs.fa_assembly.RAST.CDS.679, bin13_SPAdes_re-assembly_contigs.fa_assembly.RAST.CDS.679_mRNA, bin13_SPAdes_re-assembly_contigs.fa_assembly.RAST.CDS.446, bin13_SPAdes_re-assembly_contigs.fa_assembly.RAST.CDS.450, bin13_SPAdes_re-assembly_contigs.fa_assembly.RAST.CDS.445, bin13_SPAdes_re-assembly_contigs.fa_assembly.RAST.CDS.445_mRNA

Subsystem: Transport, Inner Membrane